One subsystem of MCF7_Zielinski_2017_core (MathCancer/PhysiCell), a genome-scale metabolic model of Homo sapiens: 5 reactions and 6 genes.
The model file names no subsystems; reactions are grouped by the subsystem or pathway that their identifiers have in BiGG, VMH, KEGG or MetaCyc, so a group may be only a fragment of its pathway.

1. L-alanine transaminase, EC 2.6.1.2
   2-Oxoglutarate + L-Alanine <=> L-Glutamate + Pyruvate  (cytosol)
   Genes: GPT or GPT2

2. aspartate transaminase, EC 2.6.1.1
   2-Oxoglutarate + L-Aspartate <=> L-Glutamate + Oxaloacetate  (cytosol)
   Genes: GOT1

3. L-asparaginase (mitochondrial), EC 3.5.1.1, 3.5.1.38, 3.5.5.4
   L-Asparagine + H2O => L-Aspartate + Ammonium  (mitochondrion)
   Genes: ASRGL1

4. aspartate transaminase, EC 2.6.1.1
   2-Oxoglutarate + L-Aspartate <=> L-Glutamate + Oxaloacetate  (mitochondrion)
   Genes: GOT2

5. asparagine synthase (glutamine-hydrolysing), EC 6.3.5.4
   L-Aspartate + ATP + L-Glutamine + H2O => AMP + L-Asparagine + L-Glutamate + H+ + Diphosphate  (cytosol)
   Genes: ASNS or ASNS or ASNS

Genes: GPT, GPT2, ASRGL1, ASNS, GOT1, GOT2

Subsystem: Alanine and Aspartate Metabolism